C_beijerinckii_13821 (DriesClose/Validation-PaRMMoSaHN): PWY-8328
Organism: an organism or community that the file does not name
3 reactions.

- ATP + CoA + Acetate → PPi + H+ + AMP + Acetyl-CoA in the cytosol. Acetate:CoA ligase (AMP-forming) (EC 6.2.1.1), no gene assigned.
- ATP + Acetate → PPi + Acetyl adenylate in the cytosol. ATP:acetate adenylyltransferase (EC 6.2.1.1), no gene assigned.
- CoA + Acetyl adenylate → H+ + AMP + Acetyl-CoA in the cytosol. acetyl adenylate:CoA acetyltransferase (EC 6.2.1.1), no gene assigned.